189426.0 (lanl/friendlyNets): Valine, leucine and isoleucine biosynthesis
Organism: Paenibacillus odorifer
12 reactions and 13 genes.
The model file names no subsystems; reactions are grouped by the subsystem or pathway that their identifiers have in BiGG, VMH, KEGG or MetaCyc, so a group may be only a fragment of its pathway.

- H2O + Acetyl-CoA + 3-Methyl-2-oxobutanoate → 2-Isopropylmalate + CoA + H+ in the cytosol. acetyl-CoA:3-methyl-2-oxobutanoate C-acetyltransferase (thioester-hydrolysing, carboxymethyl-forming) (EC 2.3.3.13, 4.1.3.12), encoded by AIQ72665.1 or AIQ72912.1.
- 2-Isopropylmalate ⇌ H2O + 2-Isopropylmaleate in the cytosol. 2-Isopropylmalate hydro-lyase (EC 4.2.1.33), encoded by AIQ75418.1 or (AIQ75418.1 and AIQ75419.1) or AIQ75419.1.
- 3-Isopropylmalate ⇌ 2-Isopropylmaleate + H2O in the cytosol. 3-Isopropylmalate hydro-lyase (EC 4.2.1.33), encoded by AIQ75418.1 or (AIQ75418.1 and AIQ75419.1) or AIQ75419.1.
- 2,3-Dihydroxy-3-methylvalerate + NADP ⇌ (R)-3-Hydroxy-3-methyl-2-oxopentanoate + NADPH + H+ in the cytosol. (R)-2,3-Dihydroxy-3-methylpentanoate:NADP+ oxidoreductase (isomerizing) (EC 1.1.1.86), encoded by AIQ72911.1.
- NAD + 3-Isopropylmalate ⇌ 2-isopropyl-3-oxosuccinate + NADH + H+ in the cytosol. 3-Isopropylmalate:NAD+ oxidoreductase (EC 1.1.1.85), encoded by AIQ72920.1.
- H+ + 2-isopropyl-3-oxosuccinate → CO2 + 4MOP in the cytosol. 2-Oxo-4-methyl-3-carboxypentanoate decarboxylation, no gene assigned.
- H2O + NAD + L-Isoleucine ⇌ NADH + NH3 + H+ + 3MOP in the cytosol. L-Isoleucine:NAD+ oxidoreductase(deaminating) (EC 1.4.1.9), encoded by AIQ72594.1.
- 2,3-Dihydroxy-3-methylvalerate → H2O + 3MOP in the cytosol. (R)-2,3-Dihydroxy-3-methylpentanoate hydro-lyase (EC 4.2.1.9), encoded by AIQ73217.1.
- NADH + CO2 + 2-Oxobutyrate ⇌ D-erythro-3-Methylmalate + NAD in the cytosol. (2R,3S)-3-methylmalate:NAD+ oxidoreductase (EC 1.1.1.85), encoded by AIQ72920.1.
- NADP + 2,3-Dihydroxy-isovalerate ⇌ 2-Oxo-3-hydroxyisovalerate + NADPH + H+ in the cytosol. (R)-2,3-Dihydroxy-3-methylbutanoate:NADP+ oxidoreductase (isomerizing) (EC 1.1.1.86), encoded by AIQ72911.1.
- H2O + Pyruvate + Acetyl-CoA → D-Citramalate + CoA + H+ in the cytosol. rxn05109 (EC 2.3.1.182), encoded by AIQ73622.1.
- Pyruvate + H+ + 2-Oxobutyrate → 2-Aceto-2-hydroxybutanoate + CO2 in the cytosol. pyruvate:2-oxobutanoate acetaldehydetransferase (decarboxylating) (EC 2.2.1.6), encoded by AIQ72910.1 or AIQ75508.1 or AIQ74346.1 or AIQ72909.1.